A KEGG organism pathway
Organism: Salmonella enterica subsp. enterica serovar Gallinarum 287/91 (Prokaryotes > Bacteria > Enterobacteria > Salmonella)
The steps and any description are KEGG's general ones. This genome's genes are matched to them by orthology.

Genes
- dnaE (SG0235): DNA polymerase III, alpha chain [K02337; EC 2.7.7.7]
- dnaQ (SG0262): DNA polymerase III epsilon subunit [K02342; EC 2.7.7.7]
- priC (SG0491): primosomal replication protein N [K04067]
- dnaX (SG0494): DNA polymerase III subunits gamma and tau [K02343; EC 2.7.7.7]
- recR (SG0496): recombination protein RecR [K06187]
- holA (SG0650): DNA polymerase III, delta subunit [K02340; EC 2.7.7.7]
- ruvC (SG1154): crossover junction endodeoxyribonuclease [K01159; EC 3.1.21.10]
- ruvA (SG1157): Holliday junction DNA helicase [K03550]
- ruvB (SG1158): Holliday junction DNA helicase [K03551; EC 5.6.2.4]
- holE (SG1176): DNA polymerase III, theta subunit [K02345; EC 2.7.7.7]
- holB (SG1921): DNA polymerase III, delta' subunit [K02341; EC 2.7.7.7]
- recO (SG2616): DNA repair protein recO [K03584]
- recA (SG2732): Recombinase A. [K03553]
- recD (SG2901): exonuclease V alpha-subunit [K03581; EC 3.1.11.5]
- recB (SG2902): exonuclease V subunit [K03582; EC 3.1.11.5]
- recC (SG2904): exonuclease V subunit [K03583; EC 3.1.11.5]
- recJ (SG2937): single-stranded DNA-specific exonuclease [K07462; EC 3.1.-.-]
- priA (SG3325): primosomal protein replication factor [K04066; EC 5.6.2.4]
- polA (SG3423): DNA polymerase I [K02335; EC 2.7.7.7]
- dnaN (SG3594): DNA polymerase III beta-subunit [K02338; EC 2.7.7.7]
- recF (SG3595): recF protein [K03629]
- recG (SG3687): ATP-dependent DNA helicase [K03655; EC 5.6.2.4]
- ssb (SG4099): single-strand DNA-binding protein [K03111]
- priB (SG4234): primosomal replication protein N [K02686]
- holC (SG4301): DNA polymerase III, chi subunit [K02339; EC 2.7.7.7]
- dnaT (SG4374): primosomal protein I [K02317]
- holD (SG4384): DNA polymerase III, psi subunit [K02344; EC 2.7.7.7]

This pathway is Homologous recombination - Salmonella enterica subsp. enterica serovar Gallinarum 287/91.
KEGG pathway seg03440
Class: Genetic Information Processing > Replication and repair

Homologous recombination (HR) is essential for the accurate repair of DNA double-strand breaks (DSBs), potentially lethal lesions. HR takes place in the late S-G2 phase of the cell cycle and involves the generation of a single-stranded region of DNA, followed by strand invasion, formation of a Holliday junction, DNA synthesis using the intact strand as a template, branch migration and resolution. It is investigated that RecA/Rad51 family proteins play a central role. The breast cancer susceptibility protein Brca2 and the RecQ helicase BLM (Bloom syndrome mutated) are tumor suppressors that maintain genome integrity, at least in part, through HR.
